726.440 (emmamglass/PATHGENN): Valine, leucine and isoleucine biosynthesis
Organism: Haemophilus haemolyticus
17 reactions and 12 genes.
The model file names no subsystems; reactions are grouped by the subsystem or pathway that their identifiers have in BiGG, VMH, KEGG or MetaCyc, so a group may be only a fragment of its pathway.
Identifiers like hpr:PARA_09750 are KEGG genes, often of other species, which seem to stand in for this genome's matching genes.

reaction | equation | compartment | EC | gene rule | PMID
rxn37956_c: (2R,3S)-3-isopropylmalate:NAD+ oxidoreductase | 3-Isopropylmalate + NAD ⇌ 2-isopropyl-3-oxosuccinate + NADH + H+ | cytosol | 1.1.1.85 | hpr:PARA_09750 | -
rxn27818_c: Dihydroxy-Acid Dehydratase | 2,3-Dihydroxy-3-methylvalerate → H2O + 3MOP | cytosol | 4.2.1.9 | hit:NTHI0895 | -
rxn30334_c: (S)-2-acetolactate pyruvate-lyase (carboxylating) | 2 Pyruvate + H+ → CO2 + (2S)-2-hydroxy-2-methyl-3-oxobutanoate | cytosol | 2.2.1.6, 4.1.3.18 | hhz:NCTC10839_01274 or hhz:NCTC10839_00363 or hhz:NCTC10839_01273 or hhz:NCTC10839_00364 | -
rxn35351_c: (R)-2,3-Dihydroxy-3-methylbutanoate:NADP+ oxidoreductase (isomerizing) | NADPH + H+ + (2S)-2-hydroxy-2-methyl-3-oxobutanoate ⇌ NADP + (2R)-2,3-dihydroxy-3-methylbutanoate | cytosol | 1.1.1.86 | hih:NF38_01720 | -
rxn35527_c: (R)-2,3-Dihydroxy-3-methylbutanoate hydro-lyase | (2R)-2,3-dihydroxy-3-methylbutanoate → H2O + 3-Methyl-2-oxobutanoate | cytosol | 4.2.1.9 | hit:NTHI0895 | -
rxn30151_c: 2-Isopropylmalate Synthase | H2O + Acetyl-CoA + 3-Methyl-2-oxobutanoate → 2-Isopropylmalate + CoA + H+ | cytosol | 2.3.3.13, 4.1.3.12 | hay:C3V42_02340 | -
rxn27543_c: Isopropylmalate Isomerase | 2-Isopropylmalate ⇌ H2O + 2-Isopropylmaleate | cytosol | 4.2.1.33 | hpr:PARA_09730 or hay:C3V42_02330 | -
rxn33015_c: Isopropylmalate Isomerase | 3-Isopropylmalate ⇌ 2-Isopropylmaleate + H2O | cytosol | 4.2.1.33 | hpr:PARA_09730 or hay:C3V42_02330 | -
rxn29946_c: Valine--Pyruvate Aminotransferase | Pyruvate + L-Valine ⇌ L-Alanine + 3-Methyl-2-oxobutanoate | cytosol | 2.6.1.66 | hip:CGSHiEE_01630 or lhk:LHK_02491 | -
rxn32500_c: (S)-2-Acetolactate methylmutase | (2S)-2-hydroxy-2-methyl-3-oxobutanoate ⇌ 2-Oxo-3-hydroxyisovalerate | cytosol | 1.1.1.86, 5.4.99.3 | hih:NF38_01720 | -
rxn31783_c: (R)-2,3-Dihydroxy-3-methylbutanoate:NADP+ oxidoreductase | NADP + 2,3-Dihydroxy-isovalerate ⇌ NADPH + H+ + 2-Oxo-3-hydroxyisovalerate | cytosol | 1.1.1.86 | hih:NF38_01720 | -
rxn32196_c: (R)-2-Methylmalate Hydro-Lyase | D-Citramalate ⇌ H2O + Citraconate | cytosol | 4.2.1.35 | hpr:PARA_09730 or hay:C3V42_02330 | -
rxn33387_c: 2-methylmaleate hydratase | Citraconate + H2O ⇌ D-erythro-3-Methylmalate | cytosol | - | hpr:PARA_09730 or hay:C3V42_02330 | -
rxn32091_c: (2R,3S)-3-methylmalate:NAD+ oxidoreductase | D-erythro-3-Methylmalate + NAD → NADH + CO2 + 2-Oxobutyrate | cytosol | 1.1.1.85 | hpr:PARA_09750 | -
rxn27667_c: Acetolactate Synthase | Pyruvate + H+ + 2-Oxobutyrate ⇌ CO2 + 2-Aceto-2-hydroxybutanoate | cytosol | 2.2.1.6 | hhz:NCTC10839_01274 or hhz:NCTC10839_00363 or hhz:NCTC10839_01273 or hhz:NCTC10839_00364 | -
rxn32798_c: (S)-2-Aceto-2-hydroxybutanoate:NADP+ oxidoreductase (isomerizing) | 2-Aceto-2-hydroxybutanoate ⇌ (R)-3-Hydroxy-3-methyl-2-oxopentanoate | cytosol | 1.1.1.86, 5.4.99.3 | hih:NF38_01720 | -
rxn31982_c: (R)-2,3-Dihydroxy-3-methylpentanoate:NADP+ oxidoreductase | NADP + 2,3-Dihydroxy-3-methylvalerate ⇌ NADPH + H+ + (R)-3-Hydroxy-3-methyl-2-oxopentanoate | cytosol | 1.1.1.86 | hih:NF38_01720 | -

Genes: hpr:PARA_09750, hit:NTHI0895, hhz:NCTC10839_01274, hhz:NCTC10839_00363, hhz:NCTC10839_01273, hhz:NCTC10839_00364, hay:C3V42_02340, hip:CGSHiEE_01630, lhk:LHK_02491, hpr:PARA_09730, hay:C3V42_02330, hih:NF38_01720